One subsystem of Lactobacillus rhamnosus strain Lrh32 (Tjmoutinho/Lactobacillus), a genome-scale metabolic model of Lacticaseibacillus rhamnosus: 4 reactions and 6 genes.
The model file names no subsystems; reactions are grouped by the subsystem or pathway that their identifiers have in BiGG, VMH, KEGG or MetaCyc, so a group may be only a fragment of its pathway.

1. Sedoheptulose 1,7-bisphosphate D-glyceraldehyde-3-phosphate-lyase, EC 4.1.2.-, 4.1.2.13
   Sedoheptulose 1,7-bisphosphate <=> Glycerone-phosphate + D-Erythrose4-phosphate  (cytosol)
   Genes: 47715_._139_._peg_._1329 or 47715_._139_._peg_._2858

2. D-Fructose 6-phosphate:D-glyceraldehyde-3-phosphate glycolaldehyde transferase, EC 2.2.1.1
   D-fructose-6-phosphate + Glyceraldehyde3-phosphate <=> D-Xylulose5-phosphate + D-Erythrose4-phosphate  (cytosol)
   Genes: 47715_._139_._peg_._2937 or 47715_._139_._peg_._2938

3. Sedoheptulose 1,7-bisphosphate 1-phosphohydrolase, EC 3.1.3.11, 3.1.3.37
   H2O + Sedoheptulose 1,7-bisphosphate => Phosphate + Sedoheptulose7-phosphate  (cytosol)
   Genes: 47715_._139_._peg_._184

4. D-fructose-6-phosphate D-erythrose-4-phosphate-lyase (adding phosphate; acetyl-phosphate-forming), EC 4.1.2.22
   Phosphate + D-fructose-6-phosphate => H2O + Acetylphosphate + D-Erythrose4-phosphate  (cytosol)
   Genes: 47715_._139_._peg_._1336

Genes: 47715_._139_._peg_._1329, 47715_._139_._peg_._2858, 47715_._139_._peg_._184, 47715_._139_._peg_._1336, 47715_._139_._peg_._2937, 47715_._139_._peg_._2938

Subsystem: Carbon fixation in photosynthetic organisms